Transport in an organism or community that the file does not name (part 2 of 2)
Subsystem of SRR9220580.asm1 (Gibbons-Lab/2021_microbiome_course_data), a genome-scale metabolic model of an organism or community that the file does not name. It holds 231 reactions and 254 genes.
The model file names no subsystems; reactions are grouped by the subsystem or pathway that their identifiers have in BiGG, VMH, KEGG or MetaCyc, so a group may be only a fragment of its pathway.

119. L leucine reversible transport via proton symport (LEUt2r)
   H+ [extracellular space] + L-Leucine [extracellular space] -> H+ [cytosol] + L-Leucine [cytosol]
   Genes: k141_273_96 or k141_307_152

120. Lipoate transport via proton symport (LIPOPBt)
   H+ [extracellular space] + Lipoate [extracellular space] -> H+ [cytosol] + Lipoate [cytosol]
   Genes: k141_360_202

121. Laminoribiose transport via ABC-transporter (LMN2abc)
   ATP [cytosol] + H2O [cytosol] + Laminaribiose [extracellular space] -> ADP [cytosol] + H+ [cytosol] + Laminaribiose [cytosol] + Phosphate [cytosol]
   Genes: (k141_26_25 and k141_26_81) or (k141_372_271 and k141_372_272 and k141_372_273)

122. Tripeptide transport (LYSGLUGLYtr)
   ATP [cytosol] + H2O [cytosol] + Lysine-glutamine-glycine tripeptide [extracellular space] -> ADP [cytosol] + H+ [cytosol] + Lysine-glutamine-glycine tripeptide [cytosol] + Phosphate [cytosol]
   Genes: k141_322_73

123. L lysine transport out via proton antiport reversible (LYSt3r)
   H+ [extracellular space] + L-Lysine [cytosol] -> H+ [cytosol] + L-Lysine [extracellular space]
   Genes: k141_21_24 or k141_224_58

124. MALTHPabc
   ATP [cytosol] + H2O [cytosol] + Maltoheptaose [extracellular space] -> ADP [cytosol] + H+ [cytosol] + Maltoheptaose [cytosol] + Phosphate [cytosol]
   Genes: k141_26_100 and k141_26_106

125. Maltohexaose transport via ABC system (MALTHXabc)
   ATP [cytosol] + H2O [cytosol] + Maltohexaose [extracellular space] -> ADP [cytosol] + H+ [cytosol] + Maltohexaose [cytosol] + Phosphate [cytosol]
   Genes: k141_26_106 and k141_718_158 and k141_718_159

126. Maltotriose transport via ABC system (MALTTRabc), EC 3.6.3
   ATP [cytosol] + H2O [cytosol] + Maltotriose [extracellular space] -> ADP [cytosol] + H+ [cytosol] + Maltotriose [cytosol] + Phosphate [cytosol]
   Genes: (k141_372_271 and k141_372_273) or (k141_26_106 and k141_718_158 and k141_718_159) or (k141_372_271 and k141_372_272 and k141_372_273)

127. Maltose transport via ABC system (MALTabc), EC 3.6.3.19
   ATP [cytosol] + H2O [cytosol] + Maltose [extracellular space] -> ADP [cytosol] + H+ [cytosol] + Maltose [cytosol] + Phosphate [cytosol]
   Genes: k141_26_106 or (k141_26_100 and k141_26_106) or (k141_26_100 and k141_718_159) or (k141_307_70 and k141_372_272) or (k141_372_271 and k141_372_273) or (k141_718_158 and k141_718_159) or (k141_307_69 and k141_307_71 and k141_372_273) or (k141_372_271 and k141_372_272 and k141_372_273) or (k141_718_158 and k141_718_159 and k141_718_160)

128. Maltose transport via PEP:Pyr PTS (MALTpts)
   Maltose [extracellular space] + Phosphoenolpyruvate [cytosol] -> Maltose 6'-phosphate [cytosol] + Pyruvate [cytosol]
   Genes: (k141_306_128 and k141_74_168) or (k141_322_87 and k141_74_167) or (k141_322_87 and k141_720_95 and k141_74_168)

129. L malate reversible transport via proton symport (MALt2r)
   H+ [extracellular space] + L-Malate [extracellular space] -> H+ [cytosol] + L-Malate [cytosol]
   Genes: k141_21_176 or k141_372_150 or k141_431_12 or k141_720_454

130. Namalate symporter (MALt4)
   L-Malate [extracellular space] + Sodium [extracellular space] -> L-Malate [cytosol] + Sodium [cytosol]
   Genes: k141_21_176

131. Na+/malate symporter (MALt5)
   L-Malate [extracellular space] + Sodium [extracellular space] -> L-Malate [periplasm] + Sodium [periplasm]
   Genes: k141_720_454

132. D-mannose transport via PEP:Pyr PTS (MANpts)
   D-Mannose [extracellular space] + Phosphoenolpyruvate [cytosol] -> D-Mannose 6-phosphate [cytosol] + Pyruvate [cytosol]
   Genes: k141_21_246 or (k141_21_244 and k141_718_116) or (k141_39_21 and k141_39_22) or (k141_639_28 and k141_74_168) or (k141_718_114 and k141_74_168) or (k141_718_115 and k141_74_168) or (k141_718_116 and k141_74_168) or (k141_21_314 and k141_39_21 and k141_39_22) or (k141_317_2 and k141_372_309 and k141_718_116) or (k141_639_28 and k141_720_95 and k141_74_168) or (k141_21_243 and k141_317_2 and k141_372_308 and k141_718_116) or (k141_21_244 and k141_372_309 and k141_718_114 and k141_718_116)

133. Melibiose transport via ABC system (import) (MELIBabc)
   ATP [cytosol] + H2O [cytosol] + Melibiose [extracellular space] -> ADP [cytosol] + H+ [cytosol] + Melibiose [cytosol] + Phosphate [cytosol]
   Genes: k141_372_271 and k141_372_272 and k141_372_273

134. D-methionine transport via ABC system (METDabc)
   ATP [cytosol] + H2O [cytosol] + D-Methionine [extracellular space] -> ADP [cytosol] + H+ [cytosol] + D-Methionine [cytosol] + Phosphate [cytosol]
   Genes: (k141_229_6 and k141_229_7) or (k141_229_5 and k141_229_6 and k141_229_7) or (k141_229_6 and k141_229_7 and k141_306_106) or (k141_639_160 and k141_718_224 and k141_718_225)

135. L-Methionine S-oxide transport via ABC system (METSOX1abc)
   ATP [cytosol] + H2O [cytosol] + L-Methionine Sulfoxide [extracellular space] -> ADP [cytosol] + H+ [cytosol] + L-Methionine Sulfoxide [cytosol] + Phosphate [cytosol]
   Genes: k141_229_6 or (k141_229_5 and k141_229_6)

136. L-Methionine R-oxide transport via ABC system (METSOX2abc)
   ATP [cytosol] + H2O [cytosol] + L-methionine-R-sulfoxide [extracellular space] -> ADP [cytosol] + H+ [cytosol] + L-methionine-R-sulfoxide [cytosol] + Phosphate [cytosol]
   Genes: k141_229_6 or (k141_229_5 and k141_229_6)

137. L methionine R oxide transport via ABC system (METSRabc)
   ATP [cytosol] + H2O [cytosol] + L methionine R oxide [extracellular space] -> ADP [cytosol] + H+ [cytosol] + L methionine R oxide [cytosol] + Phosphate [cytosol]
   Genes: (k141_229_5 and k141_229_6 and k141_229_7) or (k141_639_160 and k141_718_224 and k141_718_225)

138. L methionine S oxide transport via ABC system (METSabc)
   ATP [cytosol] + H2O [cytosol] + L Methionine S oxide [extracellular space] -> ADP [cytosol] + H+ [cytosol] + L Methionine S oxide [cytosol] + Phosphate [cytosol]
   Genes: (k141_229_5 and k141_229_6 and k141_229_7) or (k141_639_160 and k141_718_224 and k141_718_225)

139. L-methionine transport via ABC system (METabc)
   ATP [cytosol] + H2O [cytosol] + L-Methionine [extracellular space] -> ADP [cytosol] + H+ [cytosol] + L-Methionine [cytosol] + Phosphate [cytosol]
   Genes: k141_229_6 or k141_718_224 or k141_718_225 or k141_720_232 or k141_720_415 or (k141_229_5 and k141_229_6) or (k141_229_6 and k141_229_7) or (k141_229_5 and k141_229_6 and k141_229_7) or (k141_229_6 and k141_229_7 and k141_306_106) or (k141_639_160 and k141_718_224 and k141_718_225)

140. Mannitol transport via PEP:Pyr PTS (MNLpts)
   D-Mannitol [extracellular space] + Phosphoenolpyruvate [cytosol] -> D-Mannitol 1-phosphate [cytosol] + Pyruvate [cytosol]
   Genes: (k141_154_2 and k141_306_42) or (k141_306_42 and k141_74_168) or (k141_154_2 and k141_168_3 and k141_306_42 and k141_74_168)

141. Methanesulfonate transport via ABC system (MSO3abc)
   ATP [cytosol] + H2O [cytosol] + Methanesulfonate [extracellular space] -> ADP [cytosol] + H+ [cytosol] + Methanesulfonate [cytosol] + Phosphate [cytosol]
   Genes: k141_273_127 and k141_720_247

142. NADH: quinone oxidoreductas, NQR-type (NADHNQR)
   4 H+ [cytosol] + Sodium [cytosol] + Nicotinamide adenine dinucleotide - reduced [cytosol] + Ubiquinone-8 [cytosol] -> 3 H+ [periplasm] + Sodium [periplasm] + Nicotinamide adenine dinucleotide [cytosol] + Ubiquinol-8 [cytosol]
   Genes: k141_322_76

143. Sodium proton antiporter (H:NA is 2) (NAt3_2)
   2 H+ [extracellular space] + Sodium [cytosol] -> 2 H+ [cytosol] + Sodium [extracellular space]
   Genes: k141_307_172 or k141_639_130

144. Nitrate transport in via proton symport (NO3t2)
   H+ [extracellular space] + Nitrate [extracellular space] -> H+ [cytosol] + Nitrate [cytosol]
   Genes: k141_26_9 or k141_74_97

145. Octadecanoate transport via proton symport (OCDCAt2pp)
   H+ [periplasm] + Octadecanoate (n-C18:0) [periplasm] -> H+ [cytosol] + Octadecanoate (n-C18:0) [cytosol]
   Genes: k141_639_198

146. Octadecenoate transport via proton symport (OCDCEAt2pp)
   H+ [periplasm] + Octadecenoate (n-C18:1) [periplasm] -> H+ [cytosol] + Octadecenoate (n-C18:1) [cytosol]
   Genes: k141_639_198

147. L phenylalanine reversible transport via proton symport (PHEt2r)
   H+ [extracellular space] + L-Phenylalanine [extracellular space] -> H+ [cytosol] + L-Phenylalanine [cytosol]
   Genes: k141_360_81 or k141_372_73

148. PIMEtr
   Pimelate [extracellular space] -> Pimelate [cytosol]

149. Phosphate transport via ABC system (PIabc), EC 3.6.3.27
   ATP [cytosol] + H2O [cytosol] + Phosphate [extracellular space] -> ADP [cytosol] + H+ [cytosol] + 2 Phosphate [cytosol]
   Genes: k141_21_108 or k141_306_169 or k141_306_170 or k141_306_171 or k141_307_92 or (k141_306_169 and k141_306_170) or (k141_306_169 and k141_306_171) or (k141_306_169 and k141_307_92) or (k141_306_169 and k141_720_414) or (k141_306_169 and k141_306_170 and k141_306_171) or (k141_306_169 and k141_306_171 and k141_307_92)

150. Phosphate transport in/out via three Na+ symporter (PIt7)
   3 Sodium [extracellular space] + Phosphate [extracellular space] -> 3 Sodium [cytosol] + Phosphate [cytosol]
   Genes: k141_360_231

151. Diphosphate transport in via ABC system (PPIabc)
   ATP [cytosol] + H2O [cytosol] + Diphosphate [extracellular space] -> ADP [cytosol] + H+ [cytosol] + Phosphate [cytosol] + Diphosphate [cytosol]
   Genes: k141_306_169 and k141_307_92

152. Diphosphate transporter, (PPItex)
   H+ [extracellular space] + Diphosphate [extracellular space] -> H+ [cytosol] + Diphosphate [cytosol]
   Genes: k141_21_108

153. Tripeptide Opp3 transport (PROHISGLUtr)
   ATP [cytosol] + H2O [cytosol] + Proline-histidine-glutamine tripeptide [extracellular space] -> ADP [cytosol] + H+ [cytosol] + Phosphate [cytosol] + Proline-histidine-glutamine tripeptide [cytosol]
   Genes: k141_26_25 and k141_26_26 and k141_26_27 and k141_26_28 and k141_720_392

154. L-proline transport via ABC system (PROabc)
   ATP [cytosol] + H2O [cytosol] + L-Proline [extracellular space] -> ADP [cytosol] + H+ [cytosol] + Phosphate [cytosol] + L-Proline [cytosol]
   Genes: k141_273_7 or k141_718_224 or k141_718_225 or k141_718_446 or k141_720_232 or k141_720_415 or (k141_555_143 and k141_555_144) or (k141_718_445 and k141_718_446)

155. Putrescine transport via ABC system (PTRCabc), EC 3.6.3.31
   ATP [cytosol] + H2O [cytosol] + Putrescine [extracellular space] -> ADP [cytosol] + H+ [cytosol] + Phosphate [cytosol] + Putrescine [cytosol]
   Genes: k141_26_192 or k141_720_325 or k141_720_70 or (k141_720_70 and k141_720_72 and k141_720_73) or (k141_720_323 and k141_720_324 and k141_720_325 and k141_720_73) or (k141_720_324 and k141_720_70 and k141_720_72 and k141_720_73) or (k141_720_326 and k141_720_70 and k141_720_71 and k141_720_72)

156. Agmatine/putrescine antiporter (periplasm) (AGMPTRCtpp)
   Agmatine [periplasm] + Putrescine [cytosol] <-> Agmatine [cytosol] + Putrescine [periplasm]
   Genes: k141_678_113

157. Riboflavin transport in via proton symport (RIBFLVt2)
   H+ [extracellular space] + Riboflavin C17H20N4O6 [extracellular space] -> H+ [cytosol] + Riboflavin C17H20N4O6 [cytosol]
   Genes: k141_21_32

158. L-rhamnose transport (ATP-dependent) (RMNabc)
   ATP [cytosol] + H2O [cytosol] + L-Rhamnose [extracellular space] -> ADP [cytosol] + H+ [cytosol] + Phosphate [cytosol] + L-Rhamnose [cytosol]
   Genes: k141_26_27 and k141_44_2 and k141_44_3

159. Salicin transport via PEP:Pyr PTS (SALCpts)
   Phosphoenolpyruvate [cytosol] + Salicin [extracellular space] -> Pyruvate [cytosol] + Salicin 6-phosphate [cytosol]
   Genes: k141_74_168 or (k141_306_166 and k141_74_168)

160. Tripeptide transport (SERGLUGLNtr)
   ATP [cytosol] + H2O [cytosol] + Serine-glutamine-glycine tripeptide [extracellular space] -> ADP [cytosol] + H+ [cytosol] + Phosphate [cytosol] + Serine-glutamine-glycine tripeptide [cytosol]
   Genes: k141_322_73 or (k141_26_25 and k141_26_26 and k141_26_27 and k141_26_28 and k141_720_392)

161. L-serine transport via ABC system (periplasm) (SERabcpp)
   ATP [cytosol] + H2O [cytosol] + L-Serine [periplasm] -> ADP [cytosol] + H+ [cytosol] + Phosphate [cytosol] + L-Serine [cytosol]
   Genes: k141_273_164 and k141_307_65 and k141_307_66 and k141_307_67

162. L serine reversible transport via proton symport (SERt2r)
   H+ [extracellular space] + L-Serine [extracellular space] -> H+ [cytosol] + L-Serine [cytosol]
   Genes: k141_224_31 or k141_372_73 or k141_555_26 or k141_639_17

163. SKMt2
   H+ [extracellular space] + Shikimate [extracellular space] -> H+ [cytosol] + Shikimate [cytosol]
   Genes: k141_431_7

164. Siderophore Mediated Iron Acquisition: Staphyloferrin A transport via ABC (SMIA1abc)
   ATP [cytosol] + H2O [cytosol] + Iron bound extracellular staphyloferrin B [extracellular space] -> ADP [cytosol] + Fe2+ [cytosol] + H+ [cytosol] + Phosphate [cytosol] + Staphyloferrin B [cytosol]
   Genes: k141_678_100 and k141_678_98 and k141_678_99

165. STFRNBt
   Staphyloferrin B [cytosol] -> Staphyloferrin B [extracellular space]

166. Siderophore Mediated Iron Acquisition: Staphyloferrin B transport via ABC (SMIA2abc)
   ATP [cytosol] + H2O [cytosol] + Iron bound extracellular staphyloferrin A [extracellular space] -> ADP [cytosol] + Fe2+ [cytosol] + H+ [cytosol] + Phosphate [cytosol] + Staphyloferrin A [cytosol]
   Genes: k141_203_1 and k141_360_40 and k141_424_1 and k141_678_100

167. Siderophore Mediated Iron Acquisition: Staphyloferrin A export (SMIA1Eabc)
   ATP [cytosol] + H2O [cytosol] + Staphyloferrin A [cytosol] -> ADP [cytosol] + H+ [cytosol] + Phosphate [cytosol] + Staphyloferrin A [extracellular space]
   Genes: k141_678_100 and k141_678_98 and k141_678_99

168. Sulfate transport in via proton symport (SO4t2)
   H+ [extracellular space] + Sulfate [extracellular space] -> H+ [cytosol] + Sulfate [cytosol]
   Genes: k141_720_11

169. Spermidine transport via ABC system (SPMDabc), EC 3.6.3.31
   ATP [cytosol] + H2O [cytosol] + Spermidine [extracellular space] -> ADP [cytosol] + H+ [cytosol] + Phosphate [cytosol] + Spermidine [cytosol]
   Genes: k141_720_70 or k141_720_72 or (k141_720_70 and k141_720_72 and k141_720_73) or (k141_720_323 and k141_720_324 and k141_720_325 and k141_720_73) or (k141_720_324 and k141_720_70 and k141_720_72 and k141_720_73) or (k141_720_326 and k141_720_70 and k141_720_71 and k141_720_72)

170. Sucrose ABC transporter (periplasm) (SUCRabcpp_syn)
   ATP [cytosol] + H2O [cytosol] + Sucrose [periplasm] -> ADP [cytosol] + H+ [cytosol] + Phosphate [cytosol] + Sucrose [cytosol]
   Genes: k141_26_106 and k141_372_272 and k141_718_159

171. Sucrose transport via PEP:Pyr PTS (SUCpts)
   Phosphoenolpyruvate [cytosol] + Sucrose [extracellular space] -> Pyruvate [cytosol] + Sucrose 6-phosphate [cytosol]
   Genes: k141_306_166 or k141_74_168 or (k141_306_166 and k141_74_168) or (k141_372_44 and k141_74_168) or (k141_74_156 and k141_74_168)

172. Sulfoacetate transport via ABC system (SULAabc)
   ATP [cytosol] + H2O [cytosol] + Sulfoacetate [extracellular space] -> ADP [cytosol] + H+ [cytosol] + Phosphate [cytosol] + Sulfoacetate [cytosol]
   Genes: k141_273_127 and k141_720_247

173. Sulfate transport via ABC system (SULabc), EC 3.6.3.25
   ATP [cytosol] + H2O [cytosol] + Sulfate [extracellular space] -> ADP [cytosol] + H+ [cytosol] + Phosphate [cytosol] + Sulfate [cytosol]
   Genes: k141_74_163 or (k141_360_124 and k141_720_460) or (k141_360_124 and k141_74_162) or (k141_720_459 and k141_720_460) or (k141_720_459 and k141_74_162) or (k141_576_67 and k141_74_161 and k141_74_162 and k141_74_163)

174. Sulfur diffusion (St)
   Sulfur [extracellular space] <-> Sulfur [cytosol]
   Genes: none (spontaneous)

175. Tartrate/succinate antiporter (TARTRt7)
   Succinate [cytosol] + L-tartrate [extracellular space] <-> Succinate [extracellular space] + L-tartrate [cytosol]
   Genes: k141_360_240

176. Taurine transport via ABC system (TAURabc), EC 3.6.3.36
   ATP [cytosol] + H2O [cytosol] + Taurine [extracellular space] -> ADP [cytosol] + H+ [cytosol] + Phosphate [cytosol] + Taurine [cytosol]
   Genes: k141_273_126 or k141_273_127 or k141_273_128 or (k141_273_127 and k141_720_247) or (k141_720_245 and k141_720_247 and k141_720_248)

177. Thymidine transport in via proton symport (THMDt2)
   H+ [extracellular space] + Thymidine [extracellular space] -> H+ [cytosol] + Thymidine [cytosol]
   Genes: k141_639_22 or k141_639_231 or k141_639_25

178. Thiamine transport via ABC system (THMabc)
   ATP [cytosol] + H2O [cytosol] + Thiamin [extracellular space] -> ADP [cytosol] + H+ [cytosol] + Phosphate [cytosol] + Thiamin [cytosol]
   Genes: k141_720_404

179. L threonine reversible transport via proton symport (THRt2r)
   H+ [extracellular space] + L-Threonine [extracellular space] -> H+ [cytosol] + L-Threonine [cytosol]
   Genes: k141_372_73

180. Trehalose  transport via ABC system (TREabc)
   ATP [cytosol] + H2O [cytosol] + Trehalose [extracellular space] -> ADP [cytosol] + H+ [cytosol] + Phosphate [cytosol] + Trehalose [cytosol]
   Genes: (k141_26_100 and k141_26_106) or (k141_372_271 and k141_372_273)

181. Trehalose transport via PEP:Pyr PTS (TREpts), EC 2.7.1.69
   Phosphoenolpyruvate [cytosol] + Trehalose [extracellular space] -> Pyruvate [cytosol] + Alpha,alpha'-Trehalose 6-phosphate [cytosol]
   Genes: (k141_306_166 and k141_74_168) or (k141_322_87 and k141_720_95) or (k141_372_44 and k141_74_168)

182. L tryptophan reversible transport via proton symport (TRPt2r)
   H+ [extracellular space] + L-Tryptophan [extracellular space] -> H+ [cytosol] + L-Tryptophan [cytosol]
   Genes: k141_360_81 or k141_372_73

183. Thiosulfate permease (TSULP)
   H+ [extracellular space] + Thiosulfate [extracellular space] -> H+ [cytosol] + Thiosulfate [cytosol]
   Genes: k141_718_293

184. Thiosulfate transport via ABC system (TSULabc), EC 3.6.3.25
   ATP [cytosol] + H2O [cytosol] + Thiosulfate [extracellular space] -> ADP [cytosol] + H+ [cytosol] + Phosphate [cytosol] + Thiosulfate [cytosol]
   Genes: (k141_360_124 and k141_720_460) or (k141_360_124 and k141_74_162) or (k141_720_459 and k141_720_460) or (k141_720_459 and k141_74_162) or (k141_576_67 and k141_74_161 and k141_74_162 and k141_74_163)

185. Tetradecanoate transport via proton symport (TTDCAt2pp)
   H+ [periplasm] + Tetradecanoate (n-C14:0) [periplasm] -> H+ [cytosol] + Tetradecanoate (n-C14:0) [cytosol]
   Genes: k141_639_199

186. Tetracyline/H+ Antiport (TTRCYCtm)
   H+ [extracellular space] + Tetracycline [cytosol] -> H+ [cytosol] + Tetracycline [extracellular space]
   Genes: k141_720_142

187. L tyrosine reversible transport via proton symport (TYRt2r)
   H+ [extracellular space] + L-Tyrosine [extracellular space] -> H+ [cytosol] + L-Tyrosine [cytosol]
   Genes: k141_360_81 or k141_372_73

188. Urate permease (URATEt_1)
   H+ [extracellular space] + Urate [extracellular space] -> H+ [cytosol] + Urate [cytosol]
   Genes: k141_456_12

189. Uracil transport in via proton symport (URAt2)
   H+ [extracellular space] + Uracil [extracellular space] -> H+ [cytosol] + Uracil [cytosol]
   Genes: k141_456_12 or k141_678_147 or k141_720_176 or k141_74_92

190. L-valine transport via ABC system (VALabc)
   ATP [cytosol] + H2O [cytosol] + L-Valine [extracellular space] -> ADP [cytosol] + H+ [cytosol] + Phosphate [cytosol] + L-Valine [cytosol]
   Genes: k141_718_224 or k141_718_225 or k141_720_232 or k141_720_415 or (k141_307_64 and k141_307_65 and k141_307_66 and k141_307_67)

191. L valine reversible transport via proton symport (VALt2r)
   H+ [extracellular space] + L-Valine [extracellular space] -> H+ [cytosol] + L-Valine [cytosol]
   Genes: k141_273_96 or k141_307_152

192. Xanthine transport in via proton symport (XANt2)
   H+ [extracellular space] + Xanthine [extracellular space] -> H+ [cytosol] + Xanthine [cytosol]
   Genes: k141_306_98 or k141_456_12 or k141_456_17

193. Xylotriose ABC transport (XYL3abc)
   ATP [cytosol] + H2O [cytosol] + Xylotriose [extracellular space] -> ADP [cytosol] + H+ [cytosol] + Phosphate [cytosol] + Xylotriose [cytosol]
   Genes: k141_26_81

194. Oligo-xylan ABC transport (XYLANabc)
   ATP [cytosol] + H2O [cytosol] + Xylan (4 backbone units, 1 glcur side chain) [extracellular space] -> ADP [cytosol] + H+ [cytosol] + Phosphate [cytosol] + Xylan (4 backbone units, 1 glcur side chain) [cytosol]
   Genes: k141_26_81 or (k141_26_27 and k141_26_82 and k141_44_2 and k141_44_3 and k141_639_40)

195. Xylobiose ABC transport (XYLBabc)
   ATP [cytosol] + H2O [cytosol] + Xylobiose [extracellular space] -> ADP [cytosol] + H+ [cytosol] + Phosphate [cytosol] + Xylobiose [cytosol]
   Genes: k141_26_81

196. D-xylose transport via ABC system (XYLabc)
   ATP [cytosol] + H2O [cytosol] + D-Xylose [extracellular space] -> ADP [cytosol] + H+ [cytosol] + Phosphate [cytosol] + D-Xylose [cytosol]
   Genes: k141_26_81 or (k141_21_362 and k141_306_197) or (k141_26_27 and k141_26_82 and k141_44_2 and k141_44_3 and k141_639_40)

197. D-xylose transport in via proton symport (XYLt2)
   H+ [extracellular space] + D-Xylose [extracellular space] -> H+ [cytosol] + D-Xylose [cytosol]
   Genes: k141_21_47 or k141_372_274

198. Facilitated diffusion (r0963)
   Folate [extracellular space] -> Folate [cytosol]
   Genes: k141_21_32

199. Acetoin transport via ABC system (ACTNabc)
   R Acetoin [extracellular space] + ATP [cytosol] + H2O [cytosol] -> R Acetoin [cytosol] + ADP [cytosol] + H+ [cytosol] + Phosphate [cytosol]
   Genes: k141_720_79 or (k141_720_430 and k141_720_79)

200. Acetoin efflux  via ABC system (ACTNabc1)
   R Acetoin [cytosol] + ATP [cytosol] + H2O [cytosol] -> R Acetoin [extracellular space] + ADP [cytosol] + H+ [cytosol] + Phosphate [cytosol]
   Genes: k141_720_430 and k141_720_79

201. Arginineornithine antiporter (ARGORNt3)
   L-Arginine [extracellular space] + L Ornithine [cytosol] <-> L-Arginine [cytosol] + L Ornithine [extracellular space]
   Genes: k141_322_104

202. Ornithine transport in via proton symport (ORNt2)
   H+ [extracellular space] + L Ornithine [extracellular space] -> H+ [cytosol] + L Ornithine [cytosol]
   Genes: k141_322_104

203. Cadminum transport out via antiport (CD2t4)
   Cadmium [cytosol] + H+ [extracellular space] + Potassium [extracellular space] -> Cadmium [extracellular space] + H+ [cytosol] + Potassium [cytosol]
   Genes: k141_720_472

204. Potassium transport via uniport (facilitated diffusion) (Kt1)
   Potassium [extracellular space] <-> Potassium [cytosol]
   Genes: k141_26_32 or k141_775_11

205. NAKtr
   Potassium [cytosol] + Sodium [extracellular space] -> Potassium [extracellular space] + Sodium [cytosol]
   Genes: k141_273_20

206. Potassium ABC transporter (Kabc), EC 3.6.3.10, 3.6.3.12
   ATP [cytosol] + H2O [cytosol] + Potassium [extracellular space] -> ADP [cytosol] + H+ [cytosol] + Potassium [cytosol] + Phosphate [cytosol]
   Genes: k141_678_2 or k141_678_3 or (k141_678_2 and k141_678_3) or (k141_678_2 and k141_678_3 and k141_678_4)

207. Ammonium transport out via K+ antiport (NH4t4)
   Potassium [cytosol] + Ammonium [extracellular space] -> Potassium [extracellular space] + Ammonium [cytosol]
   Genes: k141_273_46

208. Zinc transport out via antiport (ZN2t4)
   H+ [extracellular space] + Potassium [extracellular space] + Zinc [cytosol] -> H+ [cytosol] + Potassium [cytosol] + Zinc [extracellular space]
   Genes: k141_720_472

209. Zinc transport via ABC system (ZNabc), EC 3.6.3.5
   ATP [cytosol] + H2O [cytosol] + Zinc [extracellular space] -> ADP [cytosol] + H+ [cytosol] + Phosphate [cytosol] + Zinc [cytosol]
   Genes: k141_307_50 or k141_639_60 or k141_718_171 or (k141_718_170 and k141_718_171) or (k141_718_171 and k141_718_172) or (k141_718_171 and k141_718_271) or (k141_307_40 and k141_307_41 and k141_307_42 and k141_307_43 and k141_322_186)

210. Choline transport via ABC system (CHLabc)
   ATP [cytosol] + Choline [extracellular space] + H2O [cytosol] -> ADP [cytosol] + Choline [cytosol] + H+ [cytosol] + Phosphate [cytosol]
   Genes: k141_718_446 or (k141_718_445 and k141_718_446) or (k141_718_446 and k141_718_448) or (k141_555_144 and k141_718_446 and k141_718_447)

211. T00114b (CHLabc_rev)
   ATP [cytosol] + Choline [cytosol] + H2O [cytosol] -> ADP [cytosol] + Choline [extracellular space] + H+ [cytosol] + Phosphate [cytosol]
   Genes: k141_718_446

212. Cobalt (Co+2) transport via diffusion (extracellular to cytoplasm) (COBALTt5)
   Co2+ [cytosol] <-> Co2+ [extracellular space]
   Genes: k141_224_49 or k141_576_64

213. Cobalt transport via ABC system (COabc)
   ATP [cytosol] + Co2+ [extracellular space] + H2O [cytosol] -> ADP [cytosol] + Co2+ [cytosol] + H+ [cytosol] + Phosphate [cytosol]
   Genes: k141_21_32 or k141_639_71 or k141_720_404 or (k141_307_40 and k141_307_41 and k141_307_42 and k141_307_43 and k141_322_186)

214. Copper transport via ABC system (Cuabc), EC 3.6.3.4
   ATP [cytosol] + Copper [extracellular space] + H2O [cytosol] -> ADP [cytosol] + Copper [cytosol] + H+ [cytosol] + Phosphate [cytosol]
   Genes: k141_273_13

215. Copper export via ATPase (Cut1), EC 3.6.3.4
   ATP [cytosol] + Copper [cytosol] + H2O [cytosol] -> ADP [cytosol] + Copper [extracellular space] + H+ [cytosol] + Phosphate [cytosol]
   Genes: k141_273_13

216. LACLt2
   L-Lactate [extracellular space] <-> L-Lactate [cytosol]
   Genes: k141_306_50

217. L LACt3 (L_LACt3)
   H+ [extracellular space] + L-Lactate [cytosol] -> H+ [cytosol] + L-Lactate [extracellular space]
   Genes: k141_322_152

218. Magnesium transport via ABC system (MG2abc), EC 3.6.3.2
   ATP [cytosol] + H2O [cytosol] + Magnesium [extracellular space] -> ADP [cytosol] + H+ [cytosol] + Magnesium [cytosol] + Phosphate [cytosol]
   Genes: k141_372_42

219. Magnesium transport in/out via permease (no H+) (MGt5)
   Magnesium [cytosol] <-> Magnesium [extracellular space]
   Genes: k141_224_49 or k141_307_12 or k141_576_64

220. Manganese transport via ABC system (MNabc), EC 3.6.3.35
   ATP [cytosol] + H2O [cytosol] + Manganese [extracellular space] -> ADP [cytosol] + H+ [cytosol] + Manganese [cytosol] + Phosphate [cytosol]
   Genes: k141_372_242 or k141_718_171 or (k141_718_170 and k141_720_464)

221. T0034b (MNabc_rev), EC 3.6.3.35
   ATP [cytosol] + H2O [cytosol] + Manganese [cytosol] -> ADP [cytosol] + H+ [cytosol] + Manganese [extracellular space] + Phosphate [cytosol]
   Genes: k141_718_172

222. Manganese transport in via proton symport (MNt2)
   H+ [extracellular space] + Manganese [extracellular space] -> H+ [cytosol] + Manganese [cytosol]
   Genes: k141_639_230

223. Mn2t
   2 H+ [extracellular space] + Manganese [cytosol] -> 2 H+ [cytosol] + Manganese [extracellular space]
   Genes: k141_639_230

224. Molybdate transport via ABC system (MOBDabc), EC 3.6.3.29
   ATP [cytosol] + H2O [cytosol] + Molybdate [extracellular space] -> ADP [cytosol] + H+ [cytosol] + Molybdate [cytosol] + Phosphate [cytosol]
   Genes: k141_720_459 or k141_720_460 or (k141_360_124 and k141_720_460) or (k141_360_124 and k141_74_162) or (k141_718_5 and k141_720_460) or (k141_720_459 and k141_720_460) or (k141_720_459 and k141_74_162) or (k141_720_460 and k141_720_461) or (k141_720_459 and k141_720_460 and k141_720_461)

225. T06232b (MOBDabc_rev), EC 3.6.3.29
   ATP [cytosol] + H2O [cytosol] + Molybdate [cytosol] -> ADP [cytosol] + H+ [cytosol] + Molybdate [extracellular space] + Phosphate [cytosol]
   Genes: k141_718_5 and k141_720_460

226. Nickel transport via ABC system (NIabc), EC 3.6.3.24
   ATP [cytosol] + H2O [cytosol] + Nickel [extracellular space] -> ADP [cytosol] + H+ [cytosol] + Nickel [cytosol] + Phosphate [cytosol]
   Genes: k141_229_7 or (k141_26_82 and k141_307_41 and k141_372_174 and k141_639_40) or (k141_307_40 and k141_307_41 and k141_307_43 and k141_720_390) or (k141_307_40 and k141_307_41 and k141_307_42 and k141_307_43 and k141_322_186)

227. Nickel transport in/out via permease(noH+) (NIt5)
   Nickel [cytosol] <-> Nickel [extracellular space]
   Genes: k141_224_49

228. Nitrite transport in via proton symport, reversible (NO2t2r)
   H+ [extracellular space] + Nitrite [extracellular space] -> H+ [cytosol] + Nitrite [cytosol]
   Genes: k141_26_9 or k141_307_155 or k141_74_97

229. Nitrite transport out via proton antiport (NO2t3)
   H+ [extracellular space] + Nitrite [cytosol] -> H+ [cytosol] + Nitrite [extracellular space]
   Genes: k141_307_155

230. D-ribose transport via ABC system (RIBabc), EC 3.6.3.17
   ATP [cytosol] + H2O [cytosol] + D-Ribose [extracellular space] -> ADP [cytosol] + H+ [cytosol] + Phosphate [cytosol] + D-Ribose [cytosol]
   Genes: (k141_26_100 and k141_26_106) or (k141_26_100 and k141_718_159) or (k141_306_198 and k141_639_10) or (k141_21_362 and k141_273_166 and k141_306_9) or (k141_306_197 and k141_306_198 and k141_306_199) or (k141_307_69 and k141_307_71 and k141_372_273) or (k141_306_196 and k141_306_197 and k141_306_198 and k141_306_199)

231. D ribose transport out via ABC system (RIBabc1)
   ATP [cytosol] + H2O [cytosol] + D-Ribose [cytosol] -> ADP [cytosol] + H+ [cytosol] + Phosphate [cytosol] + D-Ribose [extracellular space]
   Genes: k141_306_196 and k141_306_197 and k141_306_198 and k141_306_199